isoleucinebiosynthesisI(fromthreonine) in an organism or community that the file does not name
Subsystem of PlantCoreMetabolism v2.0.0 (cropsinsilico/tissue-specific-FBA-models), a genome-scale metabolic model of an organism or community that the file does not name. It holds 6 reactions.

1. THREDEHYD-RXN:Threonine dehydratase (THREDEHYD_RXN_p), EC 4.3.1.19
   L-Threonine => NH3 + 2-OXOBUTANOATE  (plastid)

2. ACETOOHBUTSYN-RXN:Acetolactate synthase (ACETOOHBUTSYN_RXN_p), EC 2.2.1.6
   2-OXOBUTANOATE + Pyruvate + H+ => CARBON-DIOXIDE + 2-ACETO-2-HYDROXY-BUTYRATE  (plastid)

3. ACETOOHBUTREDUCTOISOM-RXN:Ketol-acid reductoisomerase (ACETOOHBUTREDUCTOISOM_RXN_p), EC 1.1.1.86
   NADPH + 2-ACETO-2-HYDROXY-BUTYRATE + H+ => 1-KETO-2-METHYLVALERATE + NADP  (plastid)

4. DIHYDROXYMETVALDEHYDRAT-RXN:Dihydroxy-acid dehydratase (DIHYDROXYMETVALDEHYDRAT_RXN_p), EC 4.2.1.9
   1-KETO-2-METHYLVALERATE => H2O + 2-KETO-3-METHYL-VALERATE  (plastid)

5. BRANCHED-CHAINAMINOTRANSFERILEU-RXN:Branched-chain amino acid aminotransferase (BRANCHED_CHAINAMINOTRANSFERILEU_RXN_p), EC 2.6.1.42
   2-KETOGLUTARATE + L-Isoleucine <=> L-Glutamate + 2-KETO-3-METHYL-VALERATE  (plastid)

6. BRANCHED-CHAINAMINOTRANSFERILEU-RXN:Branched-chain amino acid aminotransferase (BRANCHED_CHAINAMINOTRANSFERILEU_RXN_m), EC 2.6.1.42
   L-Isoleucine + 2-KETOGLUTARATE <=> L-Glutamate + 2-KETO-3-METHYL-VALERATE  (mitochondrion)